Pathway: O-Antigen nucleotide sugar biosynthesis - Methylomonas sp. EFPC3
KEGG pathway meec00541
Organism: Methylomonas sp. EFPC3 (Prokaryotes > Bacteria > other Gammaproteobacteria > Methylomonas)
Genes are placed on KEGG's reference pathway by orthology. The organism may not use every step.
Only part of this genome's gene assignments is listed here.
Class: Metabolism > Glycan biosynthesis and metabolism

## ADP-LDmanHep biosynthesis, sedoheptulose-7P => ADP-LDmanHep (module M00064, complete in this genome)
1. Sedoheptulose 7-phosphate <=> D-glycero-beta-D-manno-Heptose 7-phosphate (R05645, EC 5.3.1.28). Catalysed by D-sedoheptulose 7-phosphate isomerase: PL263_16095.
2. D-glycero-beta-D-manno-Heptose 7-phosphate => D-glycero-beta-D-manno-Heptose 1,7-bisphosphate. ATP + D-glycero-beta-D-manno-Heptose 7-phosphate <=> ADP + D-glycero-beta-D-manno-Heptose 1,7-bisphosphate (R05646, EC 2.7.1.167). Catalysed by D-beta-D-heptose 7-phosphate kinase / D-beta-D-heptose 1-phosphate adenosyltransferase: hldE (PL263_14255).
3. D-glycero-beta-D-manno-Heptose 1,7-bisphosphate => D-glycero-beta-D-manno-Heptose 1-phosphate. D-glycero-beta-D-manno-Heptose 1,7-bisphosphate + H2O <=> D-glycero-beta-D-manno-Heptose 1-phosphate + Orthophosphate (R05647, EC 3.1.3.82). Catalysed by D-glycero-D-manno-heptose 1,7-bisphosphate phosphatase: gmhB (PL263_15220).
4. D-glycero-beta-D-manno-Heptose 1-phosphate => ADP-D-glycero-beta-D-manno-heptose. ATP + D-glycero-beta-D-manno-Heptose 1-phosphate <=> Diphosphate + ADP-D-glycero-beta-D-manno-heptose (R05644, EC 2.7.7.70). Catalysed by D-beta-D-heptose 7-phosphate kinase / D-beta-D-heptose 1-phosphate adenosyltransferase: hldE.
5. ADP-D-glycero-beta-D-manno-heptose <=> ADP-L-glycero-beta-D-manno-heptose (R05176, EC 5.1.3.20). Catalysed by ADP-L-glycero-D-manno-heptose 6-epimerase: rfaD (PL263_02595).

## CMP-KDO biosynthesis, ribulose-5P => CMP-KDO (module M00063, complete in this genome)
1. D-Ribulose 5-phosphate <=> D-Arabinose 5-phosphate. D-Arabinose 5-phosphate <=> D-Ribulose 5-phosphate (R01530, EC 5.3.1.13). Catalysed by arabinose-5-phosphate isomerase: PL263_16725.
2. D-Arabinose 5-phosphate => 3-Deoxy-D-manno-octulosonate 8-phosphate. 3-Deoxy-D-manno-octulosonate 8-phosphate + Orthophosphate <=> Phosphoenolpyruvate + D-Arabinose 5-phosphate + H2O (R03254, EC 2.5.1.55). Catalysed by 2-dehydro-3-deoxyphosphooctonate aldolase (KDO 8-P synthase): kdsA (PL263_10000).
3. 3-Deoxy-D-manno-octulosonate 8-phosphate => 3-Deoxy-D-manno-octulosonate. 3-Deoxy-D-manno-octulosonate 8-phosphate + H2O <=> 3-Deoxy-D-manno-octulosonate + Orthophosphate (R03350, EC 3.1.3.45). Catalysed by 3-deoxy-D-manno-octulosonate 8-phosphate phosphatase (KDO 8-P phosphatase): kdsC (PL263_16730).
4. 3-Deoxy-D-manno-octulosonate => CMP-3-deoxy-D-manno-octulosonate. CTP + 3-Deoxy-D-manno-octulosonate <=> Diphosphate + CMP-3-deoxy-D-manno-octulosonate (R03351, EC 2.7.7.38). Catalysed by 3-deoxy-manno-octulosonate cytidylyltransferase (CMP-KDO synthetase): kdsB (PL263_04320).

## dTDP-L-Rha biosynthesis, Glc-1P => dTDP-L-Rha (module M00793, complete in this genome)
1. D-Glucose 1-phosphate => dTDP-glucose. dTTP + D-Glucose 1-phosphate <=> Diphosphate + dTDP-glucose (R02328, EC 2.7.7.24). Catalysed by glucose-1-phosphate thymidylyltransferase: rfbA (PL263_01035).
2. dTDP-glucose => dTDP-4-oxo-6-deoxy-D-glucose. dTDP-glucose <=> dTDP-4-oxo-6-deoxy-D-glucose + H2O (R06513, EC 4.2.1.46). Catalysed by dTDP-glucose 4,6-dehydratase: rfbB (PL263_01025).
3. dTDP-4-oxo-6-deoxy-D-glucose <=> dTDP-4-dehydro-beta-L-rhamnose (R06514, EC 5.1.3.13). Catalysed by dTDP-4-dehydrorhamnose 3,5-epimerase: rfbC (PL263_01040), rfbC (PL263_01130).
4. dTDP-4-dehydro-beta-L-rhamnose => dTDP-L-rhamnose. dTDP-L-rhamnose + NADP+ <=> dTDP-4-dehydro-beta-L-rhamnose + NADPH + H+ (R02777, EC 1.1.1.133). Catalysed by dTDP-4-dehydrorhamnose reductase: rfbD (PL263_01030).

## GDP-DDmanHep biosynthesis, sedoheptulose-7P => GDP-DDmanHep (module M01028, partly present)
1. Sedoheptulose 7-phosphate <=> D-glycero-alpha-D-manno-Heptose 7-phosphate (R09769, EC 5.3.1.28). Catalysed by D-sedoheptulose 7-phosphate isomerase: PL263_16095.
2. D-glycero-alpha-D-manno-Heptose 7-phosphate => D-glycero-alpha-D-manno-Heptose 1,7-bisphosphate. Reaction R09770.
3. D-glycero-alpha-D-manno-Heptose 1,7-bisphosphate => D-glycero-alpha-D-manno-Heptose 1-phosphate. D-glycero-alpha-D-manno-Heptose 1,7-bisphosphate + H2O <=> D-glycero-alpha-D-manno-Heptose 1-phosphate + Orthophosphate (R09771, EC 3.1.3.83). Catalysed by D-glycero-D-manno-heptose 1,7-bisphosphate phosphatase: gmhB.
4. D-glycero-alpha-D-manno-Heptose 1-phosphate => GDP-D-glycero-alpha-D-manno-heptose. Reaction R09772.

## CDP-Abe biosynthesis, Glc-1P => CDP-Abe (module M01030, partly present)
1. D-Glucose 1-phosphate <=> CDP-glucose. CTP + D-Glucose 1-phosphate <=> Diphosphate + CDP-glucose (R00956, EC 2.7.7.33). Catalysed by glucose-1-phosphate cytidylyltransferase: rfbF (PL263_01120).
2. CDP-glucose => CDP-4-dehydro-6-deoxy-D-glucose. CDP-glucose <=> CDP-4-dehydro-6-deoxy-D-glucose + H2O (R02426, EC 4.2.1.45). Catalysed by CDP-glucose 4,6-dehydratase: rfbG (PL263_01125).
3. CDP-4-dehydro-6-deoxy-D-glucose => CDP-4-dehydro-3,6-dideoxy-D-glucose. Reaction R03391 or R03392.
4. CDP-4-dehydro-3,6-dideoxy-D-glucose => CDP-abequose. Reaction R08711.

## UDP-GalNAcA biosynthesis, UDP-GlcNAc => UDP-GalNAcA (module M01036, partly present)
1. UDP-N-acetyl-alpha-D-glucosamine => UDP-N-acetyl-2-amino-2-deoxy-D-glucuronate. UDP-N-acetyl-alpha-D-glucosamine + 2 NAD+ + H2O <=> UDP-N-acetyl-2-amino-2-deoxy-D-glucuronate + 2 NADH + 2 H+ (R00421, EC 1.1.1.136). Catalysed by UDP-N-acetyl-D-glucosamine/UDP-N-acetyl-D-galactosamine dehydrogenase: tviB (PL263_02780).
2. UDP-N-acetyl-2-amino-2-deoxy-D-glucuronate <=> UDP-N-acetyl-D-galactosaminuronic acid. Reaction R08706.
3. From the substrate of step 1: UDP-N-acetyl-alpha-D-glucosamine => UDP-N-acetyl-D-galactosamine. Reaction R00418.
4. UDP-N-acetyl-D-galactosamine => UDP-N-acetyl-D-galactosaminuronic acid. UDP-N-acetyl-D-galactosamine + 2 NAD+ + H2O <=> UDP-N-acetyl-D-galactosaminuronic acid + 2 NADH + 2 H+ (R06894, EC 1.1.1.-). Catalysed by UDP-N-acetyl-D-glucosamine/UDP-N-acetyl-D-galactosamine dehydrogenase: tviB.

## Further reactions
- UDP-N-acetyl-alpha-D-glucosamine => UDP-2-acetamido-2,6-dideoxy-beta-L-arabino-hexos-4-ulose. UDP-N-acetyl-alpha-D-glucosamine <=> UDP-2-acetamido-2,6-dideoxy-beta-L-arabino-hexos-4-ulose + H2O (R09697, EC 4.2.1.115). Catalysed by UDP-N-acetylglucosamine 4,6-dehydratase: pseB (PL263_01045).
- GDP-mannose => GDP-4-dehydro-6-deoxy-D-mannose. GDP-mannose <=> GDP-4-dehydro-6-deoxy-D-mannose + H2O (R00888, EC 4.2.1.47). Catalysed by GDPmannose 4,6-dehydratase: gmd (PL263_08465).
- N,N'-Diacetyllegionaminate => CMP-N,N'-diacetyllegionaminate. CTP + N,N'-Diacetyllegionaminate <=> CMP-N,N'-diacetyllegionaminate + Diphosphate (R10182, EC 2.7.7.82). Catalysed by CMP-N,N'-diacetyllegionaminic acid synthase: PL263_10780.
- UDP-N-acetyl-alpha-D-glucosamine <=> UDP-N-acetyl-D-mannosamine (R00420, EC 5.1.3.14). Catalysed by UDP-N-acetylglucosamine 2-epimerase (non-hydrolysing): wecB (PL263_01155), wecB (PL263_01525).
- D-Glucose 1-phosphate <=> UDP-glucose. UTP + D-Glucose 1-phosphate <=> Diphosphate + UDP-glucose (R00289, EC 2.7.7.9). Catalysed by UTP--glucose-1-phosphate uridylyltransferase: galU (PL263_04755).
- N-Acetyl-alpha-D-glucosamine 1-phosphate => UDP-N-acetyl-alpha-D-glucosamine. UTP + N-Acetyl-alpha-D-glucosamine 1-phosphate <=> Diphosphate + UDP-N-acetyl-alpha-D-glucosamine (R00416, EC 2.7.7.23). Catalysed by bifunctional UDP-N-acetylglucosamine pyrophosphorylase / glucosamine-1-phosphate N-acetyltransferase: glmU (PL263_14070).

## Modules complete in this genome
- CMP-KDO biosynthesis, ribulose-5P => CMP-KDO (M00063)
- ADP-LDmanHep biosynthesis, sedoheptulose-7P => ADP-LDmanHep (M00064)
- dTDP-L-Rha biosynthesis, Glc-1P => dTDP-L-Rha (M00793)
